Exchange and demand reactions in Leptospira borgpetersenii
Subsystem of 174.80 (emmamglass/PATHGENN), a genome-scale metabolic model of Leptospira borgpetersenii. It holds 50 reactions.

Boundary reactions, extracellular, both ways: Mn2+; Oxaloacetate; L-Leucine; Folate; L-Methionine; L-Valine; Riboflavin; Na+; Citrulline; Thiamin; Ca2+; L-Asparagine; Mg; BIOT; Citrate; L-Histidine; Co2+; Phosphate; Pyridoxol; Nicotinamide; L-Tyrosine; Deoxycytidine; Fe2+; K+; L-Proline; D-Fructose; Adenosine; L-Tryptophan; Tetrathionate; L-Phenylalanine; PAN; Cl-; H2O; H+; Sulfite; methymenaquinol 7; Glucose-1-phosphate; L-Alanine; L-Arginine; L-Aspartate; L-Cysteine; L-Glutamine; L-Glutamate; Glycine; L-Isoleucine; L-Lysine; L-Serine; L-Threonine; D-Glucose.
Boundary reactions, cytosol, leaves the system: Biomass.